One subsystem of GCA_013009555.1 (dienerlab/2026_strain_course), a genome-scale metabolic model of an organism or community that the file does not name: 3 reactions and 1 gene.

1. 2-Methyl-3-oxopropanoate:NAD+ oxidoreductase (CoA-propanoylating), EC 1.2.1.27
   NAD + CoA + 3-Oxo-2-methylpropanoate -> CO2 + NADH + Propionyl-CoA  (cytosol)
   Genes: CP046176_1_517

2. 3-Oxopropanoate:NAD+ oxidoreductase (decarboxylating, CoA-acetylating), EC 1.2.1.27
   H2O + NAD + CoA + 3-Oxo-2-methylpropanoate -> H+ + NADH + H2CO3 + Propionyl-CoA  (cytosol)
   Genes: CP046176_1_517

3. (S)-Methylmalonate semialdehyde:NAD+ oxidoreductase (CoA-propanoylating), EC 1.2.1.27
   NAD + CoA + (2S)-2-methyl-3-oxopropanoate -> CO2 + NADH + Propionyl-CoA  (cytosol)
   Genes: CP046176_1_517

Subsystem: 2,4-dinitrotoluene degradation